Phenylalanine, tyrosine and tryptophan biosynthesis in Chlorobium phaeobacteroides DSM 266
Subsystem of KBase model GCF_000015125.1, a genome-scale metabolic model of Chlorobium phaeobacteroides DSM 266. It holds 18 reactions and 16 genes.
The model file names no subsystems; reactions are grouped by the subsystem or pathway that their identifiers have in BiGG, VMH, KEGG or MetaCyc, so a group may be only a fragment of its pathway.

1. ATP:shikimate 3-phosphotransferase (rxn01739_c0), EC 2.7.1.71
   ATP + Shikimate ⇌ ADP + H+ + 3-phosphoshikimate  (cytosol)
   Genes: CPHA266_RS04355
   KEGG R02412

2. Phosphoenolpyruvate:3-phosphoshikimate 5-O-(1-carboxyvinyl)-transferase (rxn02476_c0), EC 2.5.1.19
   Phosphoenolpyruvate + 3-phosphoshikimate ⇌ Phosphate + 5-O--1-Carboxyvinyl-3-phosphoshikimate  (cytosol)
   Genes: CPHA266_RS11790
   KEGG R03460

3. 5-O-(1-Carboxyvinyl)-3-phosphoshikimate phosphate-lyase (chorismate-forming) (rxn01255_c0), EC 4.2.3.5
   5-O--1-Carboxyvinyl-3-phosphoshikimate → Phosphate + Chorismate  (cytosol)
   Genes: CPHA266_RS09335
   KEGG R01714

4. Chorismate pyruvate-lyase (amino-accepting) (rxn00727_c0), EC 4.1.3.27
   L-Glutamine + Chorismate → Pyruvate + L-Glutamate + H+ + Anthranilate  (cytosol)
   Genes: CPHA266_RS09610 and CPHA266_RS10570
   KEGG R00986

5. N-(5-Phospho-D-ribosyl)anthranilate:pyrophosphate phosphoribosyl-transferase (rxn00791_c0), EC 2.4.2.18
   Anthranilate + PRPP → PPi + H+ + N-5-phosphoribosyl-anthranilate  (cytosol)
   Genes: CPHA266_RS03035
   KEGG R01073

6. N-(5-Phospho-beta-D-ribosyl)anthranilate ketol-isomerase (rxn02508_c0), EC 5.3.1.24
   N-5-phosphoribosyl-anthranilate ⇌ 1-(2-carboxyphenylamino)-1-deoxyribulose 5-phosphate  (cytosol)
   Genes: CPHA266_RS04765
   KEGG R03509

7. 1-(2-Carboxyphenylamino)-1-deoxy-D-ribulose-5-phosphate carboxy-lyase(cyclizing) (rxn02507_c0), EC 4.1.1.48
   H+ + 1-(2-carboxyphenylamino)-1-deoxyribulose 5-phosphate → H2O + CO2 + Indoleglycerol phosphate  (cytosol)
   Genes: CPHA266_RS02770
   KEGG R03508

8. (1S,2R)-1-C-(indol-3-yl)glycerol 3-phosphate D-glyceraldehyde-3-phosphate-lyase (rxn01682_c0), EC 4.1.2.8, 4.2.1.20
   Indoleglycerol phosphate ⇌ Glyceraldehyde3-phosphate + indol  (cytosol)
   Genes: CPHA266_RS10030 and CPHA266_RS10080
   KEGG R02340

9. L-serine hydro-lyase (adding indole; L-tryptophan-forming) (rxn00474_c0), EC 4.2.1.122, 4.2.1.20
   L-Serine + indol → H2O + L-Tryptophan  (cytosol)
   Genes: CPHA266_RS10030 and CPHA266_RS10080
   KEGG R00674

10. chorismate pyruvate-lyase (amino-accepting; anthranilate-forming) (rxn00726_c0), EC 4.1.3.27
   NH3 + Chorismate → H2O + Pyruvate + H+ + Anthranilate  (cytosol)
   Genes: CPHA266_RS09610 and CPHA266_RS10570
   KEGG R00985

11. Chorismate pyruvatemutase (rxn01256_c0), EC 5.4.99.5
   Chorismate → Prephenate  (cytosol)
   KEGG R01715

12. Prephenate:NAD+ oxidoreductase(decarboxylating) (rxn01268_c0), EC 1.3.1.12
   NAD + Prephenate → NADH + CO2 + p-hydroxyphenylpyruvate  (cytosol)
   Genes: CPHA266_RS13325
   KEGG R01728

13. Prephenate:NADP+ oxidoreductase(decarboxylating) (rxn01269_c0), EC 1.3.1.13
   NADP + Prephenate → NADPH + CO2 + p-hydroxyphenylpyruvate  (cytosol)
   Genes: CPHA266_RS13325
   KEGG R01730

14. prephenate hydro-lyase (decarboxylating; phenylpyruvate-forming) (rxn01000_c0), EC 4.2.1.51, 4.2.1.91
   H+ + Prephenate → H2O + CO2 + Phenylpyruvate  (cytosol)
   Genes: CPHA266_RS02800
   KEGG R01373

15. Shikimate:NADP+ 3-oxidoreductase (rxn01740_c0), EC 1.1.1.25, 1.1.1.282
   NADP + Shikimate ⇌ NADPH + H+ + 3-Dehydroshikimate  (cytosol)
   Genes: CPHA266_RS03685
   KEGG R02413

16. Phosphoenolpyruvate:D-erythrose-4-phosphate C-(1-carboxyvinyl)transferase (phosphate hydrolysing, 2-carboxy-2-oxoethyl-forming) (rxn01332_c0), EC 2.5.1.54, 4.1.2.15
   H2O + Phosphoenolpyruvate + D-Erythrose4-phosphate → Phosphate + DAHP  (cytosol)
   Genes: CPHA266_RS05635
   KEGG R01826

17. 2-Dehydro-3-deoxy-D-arabino-heptonate 7-phosphate phosphate-lyase (cyclyzing) (rxn02212_c0), EC 4.2.3.4
   DAHP → Phosphate + 5-Dehydroquinate  (cytosol)
   Genes: CPHA266_RS04350
   KEGG R03083

18. 3-Dehydroquinate hydro-lyase (rxn02213_c0), EC 4.2.1.10
   5-Dehydroquinate → H2O + 3-Dehydroshikimate  (cytosol)
   Genes: CPHA266_RS07955
   KEGG R03084